SRR9220300.asm1 (Gibbons-Lab/2021_microbiome_course_data): Arginine and proline metabolism
Organism: an organism or community that the file does not name
32 reactions and 19 genes.
The model file names no subsystems; reactions are grouped by the subsystem or pathway that their identifiers have in BiGG, VMH, KEGG or MetaCyc, so a group may be only a fragment of its pathway.

reaction | equation | compartment | EC | gene rule | PMID
ABUTD: Aminobutyraldehyde dehydrogenase | 4-Aminobutanal + H2O + NAD+ → 4-Aminobutanoate + 2 H+ + NADH | cytosol | 1.2.1.-, 1.2.1.19, 1.2.1.3 | k141_73_131 | -
ABTA: 4-aminobutyrate transaminase | 4-Aminobutanoate + 2-Oxoglutarate → L-Glutamate + Succinic semialdehyde | cytosol | 2.6.1.19 | k141_73_68 or k141_79_16 | -
ACGS: N-acetylglutamate synthase | Acetyl-CoA + L-Glutamate → N-Acetyl-L-glutamate + CoA + H+ | cytosol | 2.3.1.1 | k141_73_70 | -
ACGK: Acetylglutamate kinase | N-Acetyl-L-glutamate + ATP → N-Acetyl-L-glutamyl 5-phosphate + ADP | cytosol | 2.7.2.8 | k141_73_69 | -
AGPR: N-acetyl-g-glutamyl-phosphate reductase | N-Acetyl-L-glutamate 5-semialdehyde + NADP+ + Phosphate ⇌ N-Acetyl-L-glutamyl 5-phosphate + H+ + NADPH | cytosol | 1.2.1.38 | k141_73_71 | -
ACOTA: Acetylornithine transaminase | N2-Acetyl-L-ornithine + 2-Oxoglutarate ⇌ N-Acetyl-L-glutamate 5-semialdehyde + L-Glutamate | cytosol | 2.6.1.11 | k141_73_68 | -
GLU5K: Glutamate 5-kinase | ATP + L-Glutamate → ADP + L-Glutamate 5-phosphate | cytosol | 2.7.2.11 | k141_49_46 or k141_73_36 | -
G5SD: Glutamate-5-semialdehyde dehydrogenase | L-Glutamate 5-phosphate + H+ + NADPH → L-Glutamate 5-semialdehyde + NADP+ + Phosphate | cytosol | 1.2.1.41 | k141_73_36 | -
G5SADs: L-glutamate 5-semialdehyde dehydratase (spontaneous) | L-Glutamate 5-semialdehyde → 1-Pyrroline-5-carboxylate + H2O + H+ | cytosol | - | none (spontaneous) | -
P5CR: Pyrroline-5-carboxylate reductase | 1-Pyrroline-5-carboxylate + 2 H+ + NADPH → NADP+ + L-Proline | cytosol | 1.5.1.2 | k141_57_39 | -
P5CRx: Pyrroline-5-carboxylate reductase(nadh) | 1-Pyrroline-5-carboxylate + 2 H+ + NADH → NAD+ + L-Proline | cytosol | 1.5.1.2, 1.5.99.8 | k141_57_39 | -
ORNTA: Ornithine transaminase | 2-Oxoglutarate + Ornithine ⇌ L-Glutamate 5-semialdehyde + L-Glutamate | cytosol | 2.6.1.13 | k141_73_68 | -
G5SD2: Glutamate 5 semialdehyde dehydrogenase | L-Glutamate 5-phosphate + H+ + NADH → L-Glutamate 5-semialdehyde + NAD+ + Phosphate | cytosol | 1.2.1.41 | k141_73_36 | -
SSALx: Succinate-semialdehyde dehydrogenase (NAD) | H2O + NAD+ + Succinic semialdehyde → 2 H+ + NADH + Succinate | cytosol | 1.2.1.16, 1.2.1.24 | k141_41_1 or k141_73_131 | -
SSALy: Succinate-semialdehyde dehydrogenase (NADP) | H2O + NADP+ + Succinic semialdehyde → 2 H+ + NADPH + Succinate | cytosol | 1.2.1.16, 1.2.1.79 | k141_41_1 or k141_73_131 | -
ACODA: Acetylornithine deacetylase | N2-Acetyl-L-ornithine + H2O → Acetate + Ornithine | cytosol | 3.5.1.14, 3.5.1.16 | k141_73_70 | -
OCBT: Ornithine carbamoyltransferase | Carbamoyl phosphate + Ornithine ⇌ L-Citrulline + H+ + Phosphate | cytosol | 2.1.3.3 | k141_73_67 | -
ARGSS: Argininosuccinate synthase | L-Aspartate + ATP + L-Citrulline → AMP + N(omega)-(L-Arginino)succinate + H+ + Diphosphate | cytosol | 6.3.4.5 | k141_73_64 or k141_73_65 | -
ARGSL: Argininosuccinate lyase | N(omega)-(L-Arginino)succinate ⇌ L-Arginine + Fumarate | cytosol | 4.3.2.1 | k141_27_51 or k141_73_64 or k141_73_65 | -
ARUH: L Arginine pyruvate transaminase | L-Arginine + Pyruvate ⇌ 2-Oxoarginine + L-Alanine | cytosol | 2.6.1.84 | k141_79_22 | -
ADMDC: Adenosylmethionine decarboxylase | S-Adenosyl-L-methionine + H+ → S-Adenosylmethioninamine + CO2 | cytosol | 4.1.1.50 | - | -
SPMS: Spermidine synthase | S-Adenosylmethioninamine + Putrescine → 5-Methylthioadenosine + H+ + Spermidine | cytosol | 2.5.1.16 | - | -
MTAN: Methylthioadenosine nucleosidase | 5-Methylthioadenosine + H2O → 5-Methylthio-D-ribose + Adenine | cytosol | 3.2.2.16, 3.2.2.9 | k141_72_109 | -
MTRK: 5-methylthioribose kinase | 5-Methylthio-D-ribose + ATP → 5-Methylthio-5-deoxy-D-ribose 1-phosphate + ADP + H+ | cytosol | 2.7.1.100 | - | -
MTRI: 5-methylthioribose-1-phosphate isomerase | 5-Methylthio-5-deoxy-D-ribose 1-phosphate ⇌ 5-Methylthio-5-deoxy-D-ribulose 1-phosphate | cytosol | 5.3.1.23 | - | -
MDRPD: 5-Methylthio-5-deoxy-D-ribulose 1-phosphate dehydratase | 5-Methylthio-5-deoxy-D-ribulose 1-phosphate → 2,3-diketo-5-methylthio-1-phosphopentane + H2O | cytosol | 4.2.1.109 | - | -
CBPS: Carbamoyl-phosphate synthase (glutamine-hydrolysing) | 2 ATP + L-Glutamine + H2O + Bicarbonate → 2 ADP + Carbamoyl phosphate + L-Glutamate + 2 H+ + Phosphate | cytosol | 6.3.5.5 | k141_15_35 or k141_15_36 or (k141_15_35 and k141_15_36) | -
EHGLAT: L erythro 4 Hydroxyglutamate2 oxoglutarate aminotransferase | 2-Oxoglutarate + L erythro 4 Hydroxyglutamate → 4 Hydroxy 2 oxoglutarate + L-Glutamate | cytosol | 2.6.1.23 | k141_49_47 | -
HPROa: L hydroxyproline reductase  NAD | L 1 Pyrroline 3 hydroxy 5 carboxylate + 2 H+ + NADH → Trans 4 Hydroxy L proline + NAD+ | cytosol | 1.5.1.12, 1.5.1.2 | k141_57_39 | -
HPROb: L hydroxyproline reductase  NADP | L 1 Pyrroline 3 hydroxy 5 carboxylate + 2 H+ + NADPH ⇌ Trans 4 Hydroxy L proline + NADP+ | cytosol | 1.5.1.12, 1.5.1.2 | k141_57_39 | -
HPROx: Trans-4-Hydroxy-L-proline:NAD+ 5-oxidoreductase Arginine and proline metabolism EC:1.5.1.2 | Trans 4 Hydroxy L proline + NAD+ ⇌ L 1 Pyrroline 3 hydroxy 5 carboxylate + 2 H+ + NADH | cytosol | 1.5.1.12, 1.5.1.2 | k141_57_39 | -
PY5CDHE | L 1 Pyrroline 3 hydroxy 5 carboxylate + 2 H2O + NADP+ → L erythro 4 Hydroxyglutamate + H+ + NADPH | cytosol | - | - | -

Genes: k141_73_68, k141_79_16, k141_73_131, k141_73_69, k141_73_70, k141_73_71, k141_27_51, k141_73_64, k141_73_65, k141_79_22, k141_15_35, k141_15_36, k141_49_47, k141_73_36, k141_49_46, k141_57_39, k141_72_109, k141_73_67, k141_41_1